Listeria_monocytogenes_4b_F2365 (opencobra/cobratoolbox): genome-scale metabolic model of Listeria monocytogenes ATCC 19115
File Listeria_monocytogenes_4b_F2365.mat in the GitHub repository opencobra/cobratoolbox.

The model has 1326 reactions, 1104 metabolites and 822 genes. Metabolites by compartment: cytosol 963, extracellular space 141.

Subsystems (reactions, genes):
- Glycerophospholipid metabolism: 164, 19
- Exchange/demand reaction: 155, 111
- Transport, extracellular: 146, 160
- Fatty acid synthesis: 143, 9
- Cell wall biosynthesis: 63, 31
- Nucleotide interconversion: 61, 26
- Vitamin B12 metabolism: 35, 22
- Valine, leucine, and isoleucine metabolism: 34, 18
- Glycolysis/gluconeogenesis: 30, 37
- Folate metabolism: 26, 19
- Pyrimidine synthesis: 25, 15
- Arginine and proline metabolism: 24, 20
- Methionine and cysteine metabolism: 19, 16
- Ubiquinone and other terpenoid-quinone biosynthesis: 19, 9
- Glycine, serine, alanine, and threonine metabolism: 19, 20
- Peptide metabolism: 18, 2
- Starch and sucrose metabolism: 17, 16
- Pyruvate metabolism: 16, 25
- NAD metabolism: 16, 12
- Pentose phosphate pathway: 16, 30
- Terpenoid backbone biosynthesis: 15, 12
- Histidine metabolism: 12, 12
- Citric acid cycle: 11, 7
- Purine synthesis: 11, 12
- Aminosugar metabolism: 11, 19
- Phenylalanine metabolism: 11, 15
- Pyrimidine catabolism: 11, 5
- Tryptophan metabolism: 10, 10
- CoA synthesis: 10, 10
- Alanine and aspartate metabolism: 10, 15
- Reactions with no subsystem: 10, 24
- Heme synthesis: 10, 11
- Inositol phosphate metabolism: 9, 6
- Glyoxylate and dicarboxylate metabolism: 9, 4
- Purine catabolism: 8, 7
- Fatty acid oxidation: 8, 4
- Lysine metabolism: 8, 7
- Fructose and mannose metabolism: 8, 10
- Urea cycle: 7, 4
- Glutamate metabolism: 7, 8
- Vitamin B2 metabolism: 7, 11
- Galactose metabolism: 7, 6
- Propanoate metabolism: 5, 9
- Butanoate metabolism: 5, 3
- Squalene and cholesterol synthesis: 5, 5
- Vitamin B6 metabolism: 4, 5
- Pentose and glucuronate interconversions: 4, 9
- Nucleotide salvage pathway: 4, 4
- Glutathione metabolism: 4, 5
- Cholesterol metabolism: 4, 6
- Bile acid metabolism: 4, 1
- Thiamine metabolism: 4, 6
- Tyrosine metabolism: 3, 3
- ROS detoxification: 3, 4
- Unassigned: 3, 3
- Biotin metabolism: 2, 3
- Oxidative phosphorylation: 2, 1
- tRNA Charging: 2, 2
- Benzoate degradation: 1, 1
- beta-Alanine metabolism: 1, 1
- Aminobenzoate degradation: 1, 1
- Lipopolysaccharide biosynthesis: 1, 1
- Tetrahydrobiopterin metabolism: 1, 1
- Miscellaneous: 1, 0
- Biosynthesis of siderophore group nonribosomal peptides: 1, 1
- Lipoate metabolism: 1, 2
- Naphthalene degradation: 1, 1
- Plant polysaccharide degradation: 1, 1
- Others: 1, 1
- Sulfur metabolism: 1, 3

Biomass reaction biomass205: 0.0079397 10-Formyltetrahydrofolate + 0.0079397 2-Demethylmenaquinone 8 + 0.0079397 5-Methyltetrahydrofolate + 0.0079397 acyl carrier protein + 0.0018061 Peptidoglycan polymer (n subunits) + 0.0079397 Adenosylcobalamin + 0.0018061 Anteisoheptadecanoyllipoteichoic acid (n=24), linked, unsubstituted + 0.0018061 Anteisoheptadecanoyllipoteichoic acid (n=24), linked, N-acetyl-D-glucosamine + 0.0018061 Anteisoheptadecanoyllipoteichoic acid (n=24), linked, D-alanine substituted + 0.0018061 Anteisoheptadecanoyllipoteichoic acid (n=24), linked, glucose substituted + 0.26756 L-alanine + 0.0079397 S-Adenosyl-L-methionine + 0.1934 L-argininium(1+) + 0.14833 L-asparagine + 0.14833 L-aspartate(1-) + 41.2914 ATP + 0.0079397 calcium(2+) + 0.0079397 Chloride + 0.0085871 cardiolipin (tetraoctadecanoyl, n-C18:0) + 0.0085871 cardiolipin (14-methyl-hexadecanoyl, anteiso-C17) + 0.0085871 cardiolipin (15-methyl-hexadecanoyl, iso-C17) + 0.0079397 Coenzyme A + 0.0079397 Co2+ + 0.026124 CTP + 0.0079397 Cu2+ + 0.056954 L-cysteine + 0.013437 dATP + 0.013437 dCTP + 0.013437 dGTP + DNA replication + 0.013437 dTTP + 0.0079397 Flavin adenine dinucleotide oxidized + 0.0079397 Fe2+ + 0.0079397 Fe3+ + 0.26101 L-glutamine + 0.26101 L-glutamate(1-) + 0.40933 Glycine + 0.0018061 glycerol teichoic acid (n=45), linked, unsubstituted + 0.0018061 glycerol teichoic acid (n=45), linked, D-ala substituted + 0.0018061 glycerol teichoic acid (n=45), linked, glucose substituted + 0.0079397 Reduced glutathione + 0.042403 GTP + 37.16 Water + 0.081948 L-histidine + 0.0018061 Isoheptadecanoyllipoteichoic acid (n=24), linked, unsubstituted + 0.0018061 Isoheptadecanoyllipoteichoic acid (n=24), linked, N-acetyl-D-glucosamine + 0.0018061 Isoheptadecanoyllipoteichoic acid (n=24), linked, D-alanine substituted + 0.0018061 Isoheptadecanoyllipoteichoic acid (n=24), linked, glucose substituted + 0.27043 L-isoleucine + 0.0079397 potassium + 0.34746 L-leucine + 0.3237 L-lysinium(1+) + 0.1135 L-methionine + 0.0079397 magnesium + 0.0079397 Mn2+ + 0.0079397 Menaquinone 8 + 0.0079397 Nicotinamide adenine dinucleotide + 0.0079397 Nicotinamide adenine dinucleotide phosphate + 0.0085871 phosphatidylethanolamine (dioctadecanoyl, n-C18:0) + 0.0085871 Phosphatidylethanolamine (14-methyl-hexadecanoyl, anteiso-C17) + 0.0085871 Phosphatidylethanolamine (15-methyl-hexadecanoyl, iso-C17) + 0.0085871 Phosphatidylglycerol (dioctadecanoyl, n-C18:0) + 0.0085871 Phosphatidylglycerol (14-methyl-hexadecanoyl, anteiso-C17) + 0.0085871 Phosphatidylglycerol (15-methyl-hexadecanoyl, iso-C17) + 0.17619 L-phenylalanine + 0.0079397 Protoheme + 0.16103 L-proline + Protein biosynthesis + 0.0079397 Putrescine + 0.0079397 Pyridoxal 5-phosphate + 0.0079397 Ubiquinone-8 + 0.0079397 Riboflavin + RNA transcription + 0.21675 L-serine + 0.0079397 Siroheme + 0.0079397 sulfate + 0.0079397 Spermidine + 0.0018061 Stearoyllipoteichoic acid (n=24), linked, unsubstituted + 0.0018061 Stearoyllipoteichoic acid (n=24), linked, N-acetyl-D-glucosamine + 0.0018061 Stearoyllipoteichoic acid (n=24), linked, D-alanine substituted + 0.0018061 Stearoyllipoteichoic acid (n=24), linked, glucose substituted + 0.0018061 minor teichoic acid (acetylgalactosamine glucose phosphate, n=30) + 0.0079397 5,6,7,8-Tetrahydrofolate + 0.0079397 Thiamine diphosphate + 0.18684 L-threonine + 0.054496 L-tryptophan + 0.11104 L-tyrosine + 0.0018061 Undecaprenyl diphosphate + 0.028225 UTP + 0.30772 L-valine + 0.0079397 Zinc => 0.0072242 Peptidoglycan polymer (n-1 subunits) + 41.257 ADP + 0.0079397 apoprotein + Produced biomass + 0.0079397 Cobinamide + 0.0079397 5,6-Dimethylbenzimidazole + 41.257 proton + 41.2491 hydrogenphosphate + 0.18489 Diphosphate